A KEGG organism pathway
Organism: Butyrate-producing bacterium SS3/4 (Prokaryotes > Bacteria > Clostridia > unclassified Eubacteriales)
Derived from the reference map by orthology, which does not show that the pathway is active here.

Reaction sequence 1
1. L-Glutamine => Carbamoyl phosphate. 2 ATP + L-Glutamine + HCO3- + H2O <=> 2 ADP + Orthophosphate + L-Glutamate + Carbamoyl phosphate (R00575, EC 6.3.5.5). Catalysed by carbamoyl-phosphate synthase large subunit: CK3_23160; carbamoyl-phosphate synthase small subunit: CK3_23150.
2. Carbamoyl phosphate => N-Carbamoyl-L-aspartate. Carbamoyl phosphate + L-Aspartate <=> Orthophosphate + N-Carbamoyl-L-aspartate (R01397, EC 2.1.3.2). Catalysed by aspartate carbamoyltransferase catalytic subunit: CK3_23380; aspartate carbamoyltransferase regulatory subunit: CK3_23370.
3. N-Carbamoyl-L-aspartate => (S)-Dihydroorotate. (S)-Dihydroorotate + H2O <=> N-Carbamoyl-L-aspartate (R01993, EC 3.5.2.3). Catalysed by dihydroorotase: CK3_00270, CK3_33730.
4. (S)-Dihydroorotate => Orotate. (S)-Dihydroorotate + NAD+ <=> Orotate + H+ + NADH (R01869, EC 1.3.1.14). Catalysed by dihydroorotate dehydrogenase electron transfer subunit: CK3_16100; dihydroorotate dehydrogenase (NAD+) catalytic subunit: CK3_16090.
5. Orotate + 5-Phospho-alpha-D-ribose 1-diphosphate => Orotidine 5'-phosphate. Orotidine 5'-phosphate + Diphosphate <=> Orotate + 5-Phospho-alpha-D-ribose 1-diphosphate (R01870, EC 2.4.2.10). Catalysed by orotate phosphoribosyltransferase: CK3_16080.
6. Orotidine 5'-phosphate => UMP. Orotidine 5'-phosphate <=> UMP + CO2 (R00965, EC 4.1.1.23). Catalysed by orotidine-5'-phosphate decarboxylase: CK3_16110.

Reaction sequence 2
1. Pantothenate => D-4'-Phosphopantothenate. ATP + Pantothenate <=> ADP + D-4'-Phosphopantothenate (R03018, EC 2.7.1.33). Catalysed by type III pantothenate kinase: CK3_17600.
2. D-4'-Phosphopantothenate => (R)-4'-Phosphopantothenoyl-L-cysteine. CTP + D-4'-Phosphopantothenate + L-Cysteine <=> CMP + Diphosphate + (R)-4'-Phosphopantothenoyl-L-cysteine (R04231, EC 6.3.2.5). Catalysed by phosphopantothenoylcysteine decarboxylase / phosphopantothenate---cysteine ligase: CK3_17590.
3. (R)-4'-Phosphopantothenoyl-L-cysteine => Pantetheine 4'-phosphate. (R)-4'-Phosphopantothenoyl-L-cysteine <=> Pantetheine 4'-phosphate + CO2 (R03269, EC 4.1.1.36). Catalysed by phosphopantothenoylcysteine decarboxylase / phosphopantothenate---cysteine ligase: CK3_17590.
4. Pantetheine 4'-phosphate => Dephospho-CoA. ATP + Pantetheine 4'-phosphate <=> Diphosphate + Dephospho-CoA (R03035, EC 2.7.7.3). Catalysed by pantetheine-phosphate adenylyltransferase: CK3_26750.
5. Dephospho-CoA => CoA. ATP + Dephospho-CoA <=> ADP + CoA (R00130, EC 2.7.1.24). Catalysed by dephospho-CoA kinase: CK3_27980.

Reaction sequence 3 (genes listed for only part of it)
1. Uroporphyrinogen III => Precorrin 2. 2 S-Adenosyl-L-methionine + Uroporphyrinogen III <=> 2 S-Adenosyl-L-homocysteine + Precorrin 2 (R03194, EC 2.1.1.107). Catalysed by uroporphyrinogen III methyltransferase / synthase: CK3_28540.
2. Precorrin 2 => Sirohydrochlorin. Precorrin 2 + NAD+ <=> Sirohydrochlorin + NADH + H+ (R03947, EC 1.3.1.76). Catalysed by precorrin-2 dehydrogenase: CK3_28890.
3. Sirohydrochlorin => Cobalt-sirohydrochlorin. Sirohydrochlorin + Cobalt ion <=> Cobalt-sirohydrochlorin + 2 H+ (R05807, EC 4.99.1.3). Catalysed by sirohydrochlorin cobaltochelatase: CK3_27580.
4. Cobalt-sirohydrochlorin => Cobalt-factor III. Cobalt-sirohydrochlorin + S-Adenosyl-L-methionine <=> Cobalt-factor III + S-Adenosyl-L-homocysteine (R05808, EC 2.1.1.151). Catalysed by precorrin-2/cobalt-factor-2 C20-methyltransferase: CK3_28550.
5. Cobalt-factor III => Cobalt-precorrin 4. S-Adenosyl-L-methionine + Cobalt-factor III + Reduced acceptor <=> S-Adenosyl-L-homocysteine + Cobalt-precorrin 4 + Acceptor (R11580, EC 2.1.1.272). Catalysed by precorrin-3B C17-methyltransferase / cobalt-factor III methyltransferase: CK3_28500.
6. Cobalt-precorrin 4 => Cobalt-precorrin 5A. Cobalt-precorrin 4 + S-Adenosyl-L-methionine <=> Cobalt-precorrin 5A + S-Adenosyl-L-homocysteine (R05810, EC 2.1.1.271). Catalysed by precorrin-4/cobalt-precorrin-4 C11-methyltransferase: CK3_28510.
7. Cobalt-precorrin 5A => Cobalt-precorrin 5B. Cobalt-precorrin 5A + H2O <=> Cobalt-precorrin 5B + Acetaldehyde (R07772, EC 3.7.1.12). Catalysed by cobalt-precorrin 5A hydrolase: CK3_32110.
8. Cobalt-precorrin 5B => Cobalt-precorrin 6. Cobalt-precorrin 5B + S-Adenosyl-L-methionine <=> Cobalt-precorrin 6 + S-Adenosyl-L-homocysteine (R07773, EC 2.1.1.195). Catalysed by cobalt-precorrin-5B (C1)-methyltransferase: CK3_28530.
9. Cobalt-precorrin 6 => Cobalt-dihydro-precorrin 6. Reaction R05812. No gene is listed for this step.
10. Cobalt-dihydro-precorrin 6 => Cobalt-precorrin 7. Cobalt-dihydro-precorrin 6 + S-Adenosyl-L-methionine <=> Cobalt-precorrin 7 + S-Adenosyl-L-homocysteine + CO2 (R07774, EC 2.1.1.196). Catalysed by precorrin-6B C5,15-methyltransferase / cobalt-precorrin-6B C5,C15-methyltransferase: CK3_28490.
11. Cobalt-precorrin 7 => Cobalt-precorrin 8. Cobalt-precorrin 7 + S-Adenosyl-L-methionine <=> Cobalt-precorrin 8 + S-Adenosyl-L-homocysteine (R07775, EC 2.1.1.289). Catalysed by precorrin-6B C5,15-methyltransferase / cobalt-precorrin-6B C5,C15-methyltransferase: CK3_28490.
12. Cobalt-precorrin 8 <=> Cobyrinate (R05814, EC 5.4.99.60). Catalysed by precorrin-8X/cobalt-precorrin-8 methylmutase: CK3_28410.
13. Cobyrinate => Cob(II)yrinate a,c diamide. Cobyrinate + 2 L-Glutamine + 2 ATP + 2 H2O <=> Cob(II)yrinate a,c diamide + 2 L-Glutamate + 2 ADP + 2 Orthophosphate (R05815, EC 6.3.5.11). Catalysed by cobyrinic acid a,c-diamide synthase: CK3_28480.

Reaction sequence 4 (genes listed for only part of it)
1. Cob(II)yrinate a,c diamide => Adenosyl cobyrinate a,c diamide. 2 ATP + 2 Cob(II)yrinate a,c diamide + [Reduced NADPH---hemoprotein reductase] <=> 2 Triphosphate + 2 Adenosyl cobyrinate a,c diamide + [Oxidized NADPH---hemoprotein reductase] (R12184, EC 2.5.1.17). Catalysed by cob(I)alamin adenosyltransferase: CK3_24260, CK3_34210.
2. Adenosyl cobyrinate a,c diamide => Adenosyl cobyrinate hexaamide. Reaction R05225. No gene is listed for this step.
3. Adenosyl cobyrinate hexaamide => Adenosyl cobinamide. ATP + Adenosyl cobyrinate hexaamide + (R)-1-Aminopropan-2-ol <=> ADP + Orthophosphate + Adenosyl cobinamide (R07302, EC 6.3.1.10). Catalysed by adenosylcobinamide-phosphate synthase: CK3_28430.
4. Adenosyl cobinamide => Adenosyl cobinamide phosphate. Adenosyl cobinamide + ATP <=> Adenosyl cobinamide phosphate + ADP (R05221, EC 2.7.1.156). Catalysed by adenosylcobinamide kinase / adenosylcobinamide-phosphate guanylyltransferase: CK3_32100. Alternatively: Adenosyl cobinamide + GTP <=> Adenosyl cobinamide phosphate + GDP (R06558, EC 2.7.1.156). Catalysed by adenosylcobinamide kinase / adenosylcobinamide-phosphate guanylyltransferase: CK3_32100.
- Alternative to steps 3-4: Adenosyl cobyrinate hexaamide => Adenosyl cobinamide phosphate. Adenosyl cobyrinate hexaamide + D-1-Aminopropan-2-ol O-phosphate + ATP <=> Adenosyl cobinamide phosphate + ADP + Orthophosphate (R06529, EC 6.3.1.10). Catalysed by adenosylcobinamide-phosphate synthase: CK3_28430.
5. Adenosyl cobinamide phosphate => Adenosine-GDP-cobinamide. Adenosyl cobinamide phosphate + GTP <=> Adenosine-GDP-cobinamide + Diphosphate (R05222, EC 2.7.7.62). Catalysed by adenosylcobinamide kinase / adenosylcobinamide-phosphate guanylyltransferase: CK3_32100.
6. New starting compound: Dimethylbenzimidazole => N1-(5-Phospho-alpha-D-ribosyl)-5,6-dimethylbenzimidazole. Nicotinate D-ribonucleotide + Dimethylbenzimidazole <=> Nicotinate + N1-(5-Phospho-alpha-D-ribosyl)-5,6-dimethylbenzimidazole + H+ (R04148, EC 2.4.2.21). Catalysed by nicotinate-nucleotide--dimethylbenzimidazole phosphoribosyltransferase: CK3_28470.
7. N1-(5-Phospho-alpha-D-ribosyl)-5,6-dimethylbenzimidazole => alpha-Ribazole. N1-(5-Phospho-alpha-D-ribosyl)-5,6-dimethylbenzimidazole + H2O <=> alpha-Ribazole + Orthophosphate (R04594, EC 3.1.3.73). Catalysed by alpha-ribazole phosphatase: CK3_28450.
8. Adenosine-GDP-cobinamide + alpha-Ribazole => Cobamide coenzyme. Cobamide coenzyme + GMP <=> Adenosine-GDP-cobinamide + alpha-Ribazole (R05223, EC 2.7.8.26). Catalysed by adenosylcobinamide-GDP ribazoletransferase: CK3_28460.

Reaction sequence 5 (genes listed for only part of it)
1. GTP => 2,5-Diamino-6-(5-phospho-D-ribosylamino)pyrimidin-4(3H)-one. GTP + 4 H2O <=> Formate + 2,5-Diamino-6-(5-phospho-D-ribosylamino)pyrimidin-4(3H)-one + 2 Orthophosphate (R00425, EC 3.5.4.25). Catalysed by 3,4-dihydroxy 2-butanone 4-phosphate synthase / GTP cyclohydrolase II: CK3_11970.
2. 2,5-Diamino-6-(5-phospho-D-ribosylamino)pyrimidin-4(3H)-one => 5-Amino-6-(5'-phosphoribosylamino)uracil. 2,5-Diamino-6-(5-phospho-D-ribosylamino)pyrimidin-4(3H)-one + H2O <=> 5-Amino-6-(5'-phosphoribosylamino)uracil + Ammonia (R03459, EC 3.5.4.26). Catalysed by diaminohydroxyphosphoribosylaminopyrimidine deaminase / 5-amino-6-(5-phosphoribosylamino)uracil reductase: CK3_11950.
3. 5-Amino-6-(5'-phosphoribosylamino)uracil => 5-Amino-6-(5'-phospho-D-ribitylamino)uracil. 5-Amino-6-(5'-phospho-D-ribitylamino)uracil + NADP+ <=> 5-Amino-6-(5'-phosphoribosylamino)uracil + NADPH + H+ (R03458, EC 1.1.1.193). Catalysed by diaminohydroxyphosphoribosylaminopyrimidine deaminase / 5-amino-6-(5-phosphoribosylamino)uracil reductase: CK3_11950.
4. 5-Amino-6-(5'-phospho-D-ribitylamino)uracil => 5-Amino-6-(1-D-ribitylamino)uracil. Reaction R07280. No gene is listed for this step.
5. New starting compound: D-Ribulose 5-phosphate => L-3,4-Dihydroxybutan-2-one 4-phosphate. D-Ribulose 5-phosphate <=> L-3,4-Dihydroxybutan-2-one 4-phosphate + Formate (R07281, EC 4.1.99.12). Catalysed by 3,4-dihydroxy 2-butanone 4-phosphate synthase / GTP cyclohydrolase II: CK3_11970.
6. 5-Amino-6-(1-D-ribitylamino)uracil + L-3,4-Dihydroxybutan-2-one 4-phosphate => 6,7-Dimethyl-8-(D-ribityl)lumazine. 5-Amino-6-(1-D-ribitylamino)uracil + L-3,4-Dihydroxybutan-2-one 4-phosphate <=> 6,7-Dimethyl-8-(D-ribityl)lumazine + 2 H2O + Orthophosphate (R04457, EC 2.5.1.78). Catalysed by 6,7-dimethyl-8-ribityllumazine synthase: CK3_11980.
7. 6,7-Dimethyl-8-(D-ribityl)lumazine => Riboflavin. 2 6,7-Dimethyl-8-(D-ribityl)lumazine <=> Riboflavin + 5-Amino-6-(1-D-ribitylamino)uracil (R00066, EC 2.5.1.9). Catalysed by riboflavin synthase: CK3_11960.
8. Riboflavin => FMN. ATP + Riboflavin <=> ADP + FMN (R00549, EC 2.7.1.26). Catalysed by riboflavin kinase / FMN adenylyltransferase: CK3_16990.
9. FMN => FAD. ATP + FMN <=> Diphosphate + FAD (R00161, EC 2.7.7.2). Catalysed by riboflavin kinase / FMN adenylyltransferase: CK3_16990.

Reaction sequence 6 (genes listed for only part of it)
1. Uroporphyrinogen III => Precorrin 2. Reaction R03194 (CK3_28540), as in step 1 of reaction sequence 3.
2. Precorrin 2 => Precorrin 3A. S-Adenosyl-L-methionine + Precorrin 2 <=> S-Adenosyl-L-homocysteine + Precorrin 3A + H+ (R03948, EC 2.1.1.130). Catalysed by precorrin-2/cobalt-factor-2 C20-methyltransferase: CK3_28550.
3. Precorrin 3A => Precorrin 3B. Reaction R05217. No gene is listed for this step.
4. Precorrin 3B => Precorrin 4. S-Adenosyl-L-methionine + Precorrin 3B <=> S-Adenosyl-L-homocysteine + Precorrin 4 (R05180, EC 2.1.1.131). Catalysed by precorrin-3B C17-methyltransferase / cobalt-factor III methyltransferase: CK3_28500.
5. Precorrin 4 => Precorrin 5. S-Adenosyl-L-methionine + Precorrin 4 <=> S-Adenosyl-L-homocysteine + Precorrin 5 (R05181, EC 2.1.1.133). Catalysed by precorrin-4/cobalt-precorrin-4 C11-methyltransferase: CK3_28510.
6. Precorrin 5 => Precorrin 6X. Reaction R05219. No gene is listed for this step.
7. Precorrin 6X => Precorrin 6Y. Reaction R05150. No gene is listed for this step.
8. Precorrin 6Y => Precorrin 8X. 2 S-Adenosyl-L-methionine + Precorrin 6Y <=> 2 S-Adenosyl-L-homocysteine + Precorrin 8X + CO2 (R05149, EC 2.1.1.132). Catalysed by precorrin-6B C5,15-methyltransferase / cobalt-precorrin-6B C5,C15-methyltransferase: CK3_28490.
9. Precorrin 8X <=> Hydrogenobyrinate (R05177, EC 5.4.99.61). Catalysed by precorrin-8X/cobalt-precorrin-8 methylmutase: CK3_28410.
10. Hydrogenobyrinate => Hydrogenobyrinate a,c diamide. Hydrogenobyrinate + 2 L-Glutamine + 2 ATP + 2 H2O <=> Hydrogenobyrinate a,c diamide + 2 Orthophosphate + 2 L-Glutamate + 2 ADP (R05224, EC 6.3.5.9). Catalysed by cobyrinic acid a,c-diamide synthase: CK3_28480.
11. Hydrogenobyrinate a,c diamide => Cob(II)yrinate a,c diamide. Reaction R05227. No gene is listed for this step.

Reaction sequence 7 (genes listed for only part of it)
1. Malonyl-[acyl-carrier protein] => Malonyl-[acp] methyl ester. Reaction R09543. No gene is listed for this step.
2. Malonyl-[acp] methyl ester => 3-Ketoglutaryl-[acp] methyl ester. Malonyl-[acp] methyl ester + Malonyl-[acyl-carrier protein] <=> 3-Ketoglutaryl-[acp] methyl ester + CO2 + Acyl-carrier protein (R10115, EC 2.3.1.179). Catalysed by 3-oxoacyl-[acyl-carrier-protein] synthase II: CK3_20740.
3. 3-Ketoglutaryl-[acp] methyl ester => 3-Hydroxyglutaryl-[acp] methyl ester. 3-Ketoglutaryl-[acp] methyl ester + NADPH + H+ <=> 3-Hydroxyglutaryl-[acp] methyl ester + NADP+ (R10116, EC 1.1.1.100). Catalysed by 3-oxoacyl-[acyl-carrier protein] reductase: CK3_07290, CK3_19210, CK3_20730.
4. 3-Hydroxyglutaryl-[acp] methyl ester => Enoylglutaryl-[acp] methyl ester. 3-Hydroxyglutaryl-[acp] methyl ester <=> Enoylglutaryl-[acp] methyl ester + H2O (R10117, EC 4.2.1.59). Catalysed by 3-hydroxyacyl-[acyl-carrier-protein] dehydratase: CK3_20760.
5. Enoylglutaryl-[acp] methyl ester => Glutaryl-[acp] methyl ester. Reaction R10118. No gene is listed for this step.
6. Glutaryl-[acp] methyl ester => 3-Ketopimeloyl-[acp] methyl ester. Glutaryl-[acp] methyl ester + Malonyl-[acyl-carrier protein] <=> 3-Ketopimeloyl-[acp] methyl ester + CO2 + Acyl-carrier protein (R10119, EC 2.3.1.179). Catalysed by 3-oxoacyl-[acyl-carrier-protein] synthase II: CK3_20740.
7. 3-Ketopimeloyl-[acp] methyl ester => 3-Hydroxypimeloyl-[acp] methyl ester. 3-Ketopimeloyl-[acp] methyl ester + NADPH + H+ <=> 3-Hydroxypimeloyl-[acp] methyl ester + NADP+ (R10120, EC 1.1.1.100). Catalysed by 3-oxoacyl-[acyl-carrier protein] reductase: CK3_07290, CK3_19210, CK3_20730.
8. 3-Hydroxypimeloyl-[acp] methyl ester => Enoylpimeloyl-[acp] methyl ester. 3-Hydroxypimeloyl-[acp] methyl ester <=> Enoylpimeloyl-[acp] methyl ester + H2O (R10121, EC 4.2.1.59). Catalysed by 3-hydroxyacyl-[acyl-carrier-protein] dehydratase: CK3_20760.
9. Enoylpimeloyl-[acp] methyl ester => Pimeloyl-[acyl-carrier protein] methyl ester. Reaction R10122. No gene is listed for this step.
10. Pimeloyl-[acyl-carrier protein] methyl ester => Pimeloyl-[acyl-carrier protein]. Reaction R09725. No gene is listed for this step.

Reaction sequence 8 (genes listed for only part of it)
1. Tetrahydrofolate => 5,10-Methylenetetrahydrofolate. Reaction R00945. No gene is listed for this step.
2. 5,10-Methylenetetrahydrofolate <=> 5,10-Methenyltetrahydrofolate. 5,10-Methylenetetrahydrofolate + NADP+ <=> 5,10-Methenyltetrahydrofolate + NADPH (R01220, EC 1.5.1.5). Catalysed by methylenetetrahydrofolate dehydrogenase (NADP+) / methenyltetrahydrofolate cyclohydrolase: CK3_18760.
3. 5,10-Methenyltetrahydrofolate <=> 10-Formyltetrahydrofolate. 5,10-Methenyltetrahydrofolate + H2O <=> 10-Formyltetrahydrofolate + H+ (R01655, EC 3.5.4.9). Catalysed by methylenetetrahydrofolate dehydrogenase (NADP+) / methenyltetrahydrofolate cyclohydrolase: CK3_18760; methenyltetrahydrofolate cyclohydrolase: CK3_18770.
4. 10-Formyltetrahydrofolate => Tetrahydrofolate. Tetrahydrofolate + Formate + ATP <=> ADP + Orthophosphate + 10-Formyltetrahydrofolate (R00943, EC 6.3.4.3). Catalysed by formate--tetrahydrofolate ligase: CK3_28740.

Reaction sequence 9 (genes listed for only part of it)
1. Pimeloyl-[acyl-carrier protein] => 8-Amino-7-oxononanoate. Reaction R10124. No gene is listed for this step.
2. New starting compound: Pimeloyl-CoA => 8-Amino-7-oxononanoate. Reaction R03210. No gene is listed for this step.
3. 8-Amino-7-oxononanoate => 7,8-Diaminononanoate. S-Adenosyl-L-methionine + 8-Amino-7-oxononanoate <=> S-Adenosyl-4-methylthio-2-oxobutanoate + 7,8-Diaminononanoate (R03231, EC 2.6.1.62). Catalysed by adenosylmethionine---8-amino-7-oxononanoate aminotransferase: CK3_16830.
4. 7,8-Diaminononanoate => Dethiobiotin. ATP + 7,8-Diaminononanoate + CO2 <=> ADP + Orthophosphate + Dethiobiotin (R03182, EC 6.3.3.3). Catalysed by dethiobiotin synthetase: CK3_16840.
5. Dethiobiotin => Biotin. Dethiobiotin + Sulfur donor + 2 S-Adenosyl-L-methionine + 2 e- + 2 H+ <=> Biotin + 2 L-Methionine + 2 5'-Deoxyadenosine (R01078, EC 2.8.1.6). Catalysed by biotin synthase: CK3_18690.

Reaction sequence 10 (genes listed for only part of it)
1. IMP => N6-(1,2-Dicarboxyethyl)-AMP. GTP + IMP + L-Aspartate <=> GDP + Orthophosphate + N6-(1,2-Dicarboxyethyl)-AMP (R01135, EC 6.3.4.4). Catalysed by adenylosuccinate synthase: CK3_24350.
2. N6-(1,2-Dicarboxyethyl)-AMP => AMP. N6-(1,2-Dicarboxyethyl)-AMP <=> Fumarate + AMP (R01083, EC 4.3.2.2). Catalysed by adenylosuccinate lyase: CK3_24330.
3. AMP => ADP. Reaction R00127 or R00333. No gene is listed for this step.
4. ADP => ATP. Reaction R00331. No gene is listed for this step.

Further reactions
- L-Glutamate => L-Glutamyl-tRNA(Glu). tRNA(Glu) + L-Glutamate + ATP <=> L-Glutamyl-tRNA(Glu) + Diphosphate + AMP (R05578, EC 6.1.1.17). Catalysed by glutamyl-tRNA synthetase: CK3_34230.
- Hydroxymethylbilane => Uroporphyrinogen III. Hydroxymethylbilane <=> Uroporphyrinogen III + H2O (R03165, EC 4.2.1.75). Catalysed by uroporphyrinogen III methyltransferase / synthase: CK3_28540.
- Adenylyl-[sulfur-carrier protein] => Thiocarboxy-[sulfur-carrier protein]. [Enzyme]-S-sulfanylcysteine + Adenylyl-[sulfur-carrier protein] + Reduced acceptor <=> AMP + Thiocarboxy-[sulfur-carrier protein] + [Enzyme]-cysteine + Acceptor (R07461, EC 2.8.1.4). Catalysed by tRNA uracil 4-sulfurtransferase: CK3_33580.
- 4-Amino-2-methyl-5-(phosphooxymethyl)pyrimidine => 4-Amino-5-hydroxymethyl-2-methylpyrimidine diphosphate. ATP + 4-Amino-2-methyl-5-(phosphooxymethyl)pyrimidine <=> ADP + 4-Amino-5-hydroxymethyl-2-methylpyrimidine diphosphate (R04509, EC 2.7.4.7). Catalysed by hydroxymethylpyrimidine/phosphomethylpyrimidine kinase: CK3_22250.
- 4-Amino-5-hydroxymethyl-2-methylpyrimidine diphosphate + 2-(2-Carboxy-4-methylthiazol-5-yl)ethyl phosphate => Thiamin monophosphate. 4-Amino-5-hydroxymethyl-2-methylpyrimidine diphosphate + 2-(2-Carboxy-4-methylthiazol-5-yl)ethyl phosphate <=> Thiamin monophosphate + Diphosphate + CO2 (R10712, EC 2.5.1.3). Catalysed by thiamine-phosphate pyrophosphorylase: CK3_22240.
- Nicotinate D-ribonucleotide => Deamino-NAD+. ATP + Nicotinate D-ribonucleotide <=> Diphosphate + Deamino-NAD+ (R03005, EC 2.7.7.18). Catalysed by nicotinate-nucleotide adenylyltransferase: CK3_27060.
- Deamino-NAD+ => NAD+. ATP + Deamino-NAD+ + L-Glutamine + H2O <=> AMP + Diphosphate + NAD+ + L-Glutamate (R00257, EC 6.3.5.1). Catalysed by NAD+ synthase (glutamine-hydrolysing): CK3_32040.
- UDP-glucose => UDP-glucuronate. UDP-glucose + H2O + 2 NAD+ <=> UDP-glucuronate + 2 NADH + 2 H+ (R00286, EC 1.1.1.22). Catalysed by UDPglucose 6-dehydrogenase: CK3_01150.
- 2-Oxo-3-hydroxy-4-phosphobutanoate <=> O-Phospho-4-hydroxy-L-threonine. O-Phospho-4-hydroxy-L-threonine + 2-Oxoglutarate <=> 2-Oxo-3-hydroxy-4-phosphobutanoate + L-Glutamate (R05085, EC 2.6.1.52). Catalysed by phosphoserine aminotransferase: CK3_17380.
- 2-Dehydropantoate => (R)-Pantoate. (R)-Pantoate + NADP+ <=> 2-Dehydropantoate + NADPH + H+ (R02472, EC 1.1.1.169). Catalysed by 2-dehydropantoate 2-reductase: CK3_23850, CK3_33260.
- Thiamine => Thiamin diphosphate. ATP + Thiamine <=> AMP + Thiamin diphosphate (R00619, EC 2.7.6.2). Catalysed by thiamine pyrophosphokinase: CK3_28610.
- L-Valine <=> 3-Methyl-2-oxobutanoic acid. L-Valine + 2-Oxoglutarate <=> 3-Methyl-2-oxobutanoic acid + L-Glutamate (R01214, EC 2.6.1.42). Catalysed by branched-chain amino acid aminotransferase: CK3_18320.
- 8-Amino-7-(carboxyamino)nonanoate => Dethiobiotin. 8-Amino-7-(carboxyamino)nonanoate + ATP <=> Dethiobiotin + ADP + Orthophosphate (R12934, EC 6.3.3.3). Catalysed by dethiobiotin synthetase: CK3_16840.
- UMP <=> UDP. ATP + UMP <=> ADP + UDP (R00158, EC 2.7.4.22). Catalysed by uridylate kinase: CK3_24540.
- 4-Methyl-5-(2-phosphooxyethyl)thiazole + 4-Amino-5-hydroxymethyl-2-methylpyrimidine diphosphate => Thiamin monophosphate. 4-Amino-5-hydroxymethyl-2-methylpyrimidine diphosphate + 4-Methyl-5-(2-phosphooxyethyl)thiazole <=> Diphosphate + Thiamin monophosphate (R03223, EC 2.5.1.3). Catalysed by thiamine-phosphate pyrophosphorylase: CK3_22240.
- NAD+ => NADP+. ATP + NAD+ <=> ADP + NADP+ (R00104, EC 2.7.1.23). Catalysed by NAD+ kinase: CK3_18440.
- 6-Hydroxymethyl-7,8-dihydropterin diphosphate => N-[(7,8-Dihydropterin-6-yl)methyl]-4-(beta-D-ribofuranosyl)aniline 5'-phosphate. 6-Hydroxymethyl-7,8-dihydropterin diphosphate + 4-(beta-D-Ribofuranosyl)aniline 5'-phosphate <=> N-[(7,8-Dihydropterin-6-yl)methyl]-4-(beta-D-ribofuranosyl)aniline 5'-phosphate + Diphosphate (R10339, EC 2.5.1.105). Catalysed by 7,8-dihydropterin-6-yl-methyl-4-(beta-D-ribofuranosyl)aminobenzene 5'-phosphate synthase: CK3_09180.
- Thiamine => 5-(2-Hydroxyethyl)-4-methylthiazole + 4-Amino-5-hydroxymethyl-2-methylpyrimidine. Thiamine + H2O <=> 4-Amino-5-hydroxymethyl-2-methylpyrimidine + 5-(2-Hydroxyethyl)-4-methylthiazole + H+ (R02133, EC 3.5.99.2). Catalysed by thiaminase (transcriptional activator TenA): CK3_22260.
- 4-Amino-5-hydroxymethyl-2-methylpyrimidine => 4-Amino-2-methyl-5-(phosphooxymethyl)pyrimidine. ATP + 4-Amino-5-hydroxymethyl-2-methylpyrimidine <=> ADP + 4-Amino-2-methyl-5-(phosphooxymethyl)pyrimidine (R03471, EC 2.7.1.49). Catalysed by hydroxymethylpyrimidine/phosphomethylpyrimidine kinase: CK3_22250.
- 5-(2-Hydroxyethyl)-4-methylthiazole => 4-Methyl-5-(2-phosphooxyethyl)thiazole. ATP + 5-(2-Hydroxyethyl)-4-methylthiazole <=> ADP + 4-Methyl-5-(2-phosphooxyethyl)thiazole (R04448, EC 2.7.1.50). Catalysed by hydroxyethylthiazole kinase: CK3_22110.
- Pyridoxal <=> Pyridoxal phosphate. ATP + Pyridoxal <=> ADP + Pyridoxal phosphate (R00174, EC 2.7.1.35). Catalysed by pyridoxine kinase: CK3_28590.
- L-Methionine => S-Adenosyl-L-methionine. Orthophosphate + Diphosphate + S-Adenosyl-L-methionine <=> ATP + L-Methionine + H2O (R00177, EC 2.5.1.6). Catalysed by S-adenosylmethionine synthetase: CK3_12070.
- Nicotinamide => Nicotinate. Nicotinamide + H2O <=> Nicotinate + Ammonia (R01268, EC 3.5.1.19). Catalysed by nicotinamidase/pyrazinamidase: CK3_05310.
- Nicotinate => Nicotinate D-ribonucleotide. Nicotinate D-ribonucleotide + Diphosphate + ADP + Orthophosphate <=> Nicotinate + 5-Phospho-alpha-D-ribose 1-diphosphate + ATP + H2O + H+ (R01724, EC 6.3.4.21). Catalysed by nicotinate phosphoribosyltransferase: CK3_18100.
- Cob(I)alamin => Cobamide coenzyme. ATP + Cob(I)alamin <=> Triphosphate + Cobamide coenzyme (R01492, EC 2.5.1.17). Catalysed by cob(I)alamin adenosyltransferase: CK3_24260, CK3_34210.
- Pyridoxine <=> Pyridoxine phosphate. ATP + Pyridoxine <=> ADP + Pyridoxine phosphate (R01909, EC 2.7.1.35). Catalysed by pyridoxine kinase: CK3_28590.
- L-Cysteine => [Enzyme]-S-sulfanylcysteine. [Enzyme]-cysteine + L-Cysteine <=> [Enzyme]-S-sulfanylcysteine + L-Alanine (R07460, EC 2.8.1.7). Catalysed by cysteine desulfurase: CK3_15530, CK3_33590.

Name of this pathway: Biosynthesis of cofactors - Butyrate-producing bacterium SS3/4
KEGG pathway bprs01240
Class: Pathway map

Modules complete in this genome
- De novo pyrimidine biosynthesis, glutamine (+ PRPP) => UMP (M00051)
- Coenzyme A biosynthesis, pantothenate => CoA (M00120)
